Citrate cycle (TCA cycle) - Shigella sp. PIB
KEGG pathway shig00020
Organism: Shigella sp. PIB (Prokaryotes > Bacteria > Enterobacteria > Shigella)
Derived from the reference map by orthology, which does not show that the pathway is active here.
Only part of this genome's gene assignments is listed here.
Class: Metabolism > Carbohydrate metabolism

The citrate cycle (TCA cycle, Krebs cycle) is an important aerobic pathway for the final steps of the oxidation of carbohydrates and fatty acids. The cycle starts with acetyl-CoA, the activated form of acetate, derived from glycolysis and pyruvate oxidation for carbohydrates and from beta oxidation of fatty acids. The two-carbon acetyl group in acetyl-CoA is transferred to the four-carbon compound of oxaloacetate to form the six-carbon compound of citrate. In a series of reactions two carbons in citrate are oxidized to CO2 and the reaction pathway supplies NADH for use in the oxidative phosphorylation and other metabolic processes. The pathway also supplies important precursor metabolites including 2-oxoglutarate. At the end of the cycle the remaining four-carbon part is transformed back to oxaloacetate. According to the genome sequence data, many organisms seem to lack genes for the full cycle, but contain genes for specific segments.

Citrate cycle (TCA cycle, Krebs cycle) (module M00009, complete in this genome):
Step 1: Acetyl-CoA + Oxaloacetate <=> Citrate. Citrate + CoA <=> Acetyl-CoA + H2O + Oxaloacetate (R00351, EC 2.3.3.1, 2.3.3.5). Catalysed by citrate synthase: gltA (LXH19_15345); 2-methylcitrate synthase: prpC (LXH19_17040).
Step 2: Citrate <=> Isocitrate. Citrate <=> cis-Aconitate + H2O (R01325, EC 4.2.1.3). Catalysed by aconitate hydratase 2 / 2-methylisocitrate dehydratase: acnB (LXH19_18190); aconitate hydratase A / 2-methylisocitrate dehydratase: acnA (LXH19_12315). Then: Isocitrate <=> cis-Aconitate + H2O (R01900, EC 4.2.1.3). Catalysed by aconitate hydratase 2 / 2-methylisocitrate dehydratase: acnB; aconitate hydratase A / 2-methylisocitrate dehydratase: acnA. Alternatively: Citrate <=> Isocitrate (R01324, EC 4.2.1.3). Catalysed by aconitate hydratase 2 / 2-methylisocitrate dehydratase: acnB; aconitate hydratase A / 2-methylisocitrate dehydratase: acnA.
Step 3: Isocitrate => 2-Oxoglutarate. Isocitrate + NADP+ <=> Oxalosuccinate + NADPH + H+ (R01899, EC 1.1.1.42). Catalysed by isocitrate dehydrogenase: icd (LXH19_13010). Then: Oxalosuccinate <=> 2-Oxoglutarate + CO2 (R00268, EC 1.1.1.42). Catalysed by isocitrate dehydrogenase: icd. Alternatively: Isocitrate + NADP+ <=> 2-Oxoglutarate + CO2 + NADPH + H+ (R00267, EC 1.1.1.42). Catalysed by isocitrate dehydrogenase: icd.
Step 4: 2-Oxoglutarate + Enzyme N6-(lipoyl)lysine => [Dihydrolipoyllysine-residue succinyltransferase] S-succinyldihydrolipoyllysine. 2-Oxoglutarate + Thiamin diphosphate <=> 3-Carboxy-1-hydroxypropyl-ThPP + CO2 (R00621, EC 1.2.4.2). Catalysed by 2-oxoglutarate dehydrogenase E1 component: sucA (LXH19_15315). Then: 3-Carboxy-1-hydroxypropyl-ThPP + Enzyme N6-(lipoyl)lysine <=> [Dihydrolipoyllysine-residue succinyltransferase] S-succinyldihydrolipoyllysine + Thiamin diphosphate (R03316, EC 1.2.4.2). Catalysed by 2-oxoglutarate dehydrogenase E1 component: sucA. Alternatively: 2-Oxoglutarate + Enzyme N6-(lipoyl)lysine <=> [Dihydrolipoyllysine-residue succinyltransferase] S-succinyldihydrolipoyllysine + CO2 (R01700, EC 1.2.4.2). Catalysed by 2-oxoglutarate dehydrogenase E1 component: sucA.
Step 5: [Dihydrolipoyllysine-residue succinyltransferase] S-succinyldihydrolipoyllysine <=> Succinyl-CoA + Enzyme N6-(dihydrolipoyl)lysine. Succinyl-CoA + Enzyme N6-(dihydrolipoyl)lysine <=> CoA + [Dihydrolipoyllysine-residue succinyltransferase] S-succinyldihydrolipoyllysine (R02570, EC 2.3.1.61). Catalysed by 2-oxoglutarate dehydrogenase E2 component (dihydrolipoamide succinyltransferase): odhB (LXH19_15310).
Step 6: Enzyme N6-(dihydrolipoyl)lysine <=> Enzyme N6-(lipoyl)lysine. Enzyme N6-(dihydrolipoyl)lysine + NAD+ <=> Enzyme N6-(lipoyl)lysine + NADH + H+ (R07618, EC 1.8.1.4). Catalysed by dihydrolipoyl dehydrogenase: lpdA (LXH19_18200).
Step 7: Succinyl-CoA <=> Succinate. ATP + Succinate + CoA <=> ADP + Orthophosphate + Succinyl-CoA (R00405, EC 6.2.1.5). Catalysed by succinyl-CoA synthetase alpha subunit: sucD (LXH19_15300); succinyl-CoA synthetase beta subunit: sucC (LXH19_15305).
Step 8: Succinate <=> Fumarate. Quinone + Succinate <=> Hydroquinone + Fumarate (R02164, EC 1.3.5.1). Catalysed by succinate dehydrogenase flavoprotein subunit: sdhA (LXH19_15325); succinate dehydrogenase iron-sulfur subunit: sdhB (LXH19_15320); succinate dehydrogenase cytochrome b subunit: sdhC (LXH19_15335); succinate dehydrogenase membrane anchor subunit: sdhD (LXH19_15330); succinate dehydrogenase flavoprotein subunit: frdA (LXH19_20025); succinate dehydrogenase iron-sulfur subunit: frdB (LXH19_20030); succinate dehydrogenase subunit C: frdC (LXH19_20035); succinate dehydrogenase subunit D: frdD (LXH19_20040).
Step 9: Fumarate <=> (S)-Malate. (S)-Malate <=> Fumarate + H2O (R01082, EC 4.2.1.2). Catalysed by fumarate hydratase D: fumD (LXH19_10595); fumarate hydratase, class II: fumC (LXH19_10925); fumarate hydratase E: fumE (LXH19_04190).
Step 10: (S)-Malate => Oxaloacetate. (S)-Malate + NAD+ <=> Oxaloacetate + NADH + H+ (R00342, EC 1.1.1.37). Catalysed by malate dehydrogenase: mdh (LXH19_02560). Alternatively: (S)-Malate + Quinone <=> Oxaloacetate + Hydroquinone (R00361, EC 1.1.5.4). Catalysed by malate dehydrogenase (quinone): mqo (LXH19_08025).

Pyruvate oxidation, pyruvate => acetyl-CoA (module M00307, complete in this genome):
Step 1: Pyruvate + Thiamin diphosphate => 2-(alpha-Hydroxyethyl)thiamine diphosphate. Pyruvate + Thiamin diphosphate <=> 2-(alpha-Hydroxyethyl)thiamine diphosphate + CO2 (R00014, EC 1.2.4.1). Catalysed by pyruvate dehydrogenase E1 component: aceE (LXH19_18210).
Step 2: 2-(alpha-Hydroxyethyl)thiamine diphosphate + Enzyme N6-(lipoyl)lysine <=> [Dihydrolipoyllysine-residue acetyltransferase] S-acetyldihydrolipoyllysine + Thiamin diphosphate (R03270, EC 1.2.4.1). Catalysed by pyruvate dehydrogenase E1 component: aceE.
Step 3: [Dihydrolipoyllysine-residue acetyltransferase] S-acetyldihydrolipoyllysine <=> Acetyl-CoA + Enzyme N6-(dihydrolipoyl)lysine. Acetyl-CoA + Enzyme N6-(dihydrolipoyl)lysine <=> CoA + [Dihydrolipoyllysine-residue acetyltransferase] S-acetyldihydrolipoyllysine (R02569, EC 2.3.1.12). Catalysed by pyruvate dehydrogenase E2 component (dihydrolipoyllysine-residue acetyltransferase): aceF (LXH19_18205).
  Alternative to steps 1-3: Pyruvate => Acetyl-CoA. Pyruvate + CoA + NAD+ <=> Acetyl-CoA + CO2 + NADH + H+ (R00209, EC 1.2.1.104). Catalysed by pyruvate dehydrogenase E1 component: aceE; dihydrolipoyl dehydrogenase: lpdA; pyruvate dehydrogenase E2 component (dihydrolipoyllysine-residue acetyltransferase): aceF. Alternatively: 2 Reduced ferredoxin + Acetyl-CoA + CO2 + 2 H+ <=> 2 Oxidized ferredoxin + Pyruvate + CoA (R01196, EC 1.2.7.1). Catalysed by pyruvate-ferredoxin/flavodoxin oxidoreductase: nifJ (LXH19_11960). Alternatively: Pyruvate + CoA + Oxidized flavodoxin <=> Acetyl-CoA + CO2 + Reduced flavodoxin (R10866, EC 1.2.8.1). Catalysed by pyruvate-ferredoxin/flavodoxin oxidoreductase: nifJ.
Step 4: Enzyme N6-(dihydrolipoyl)lysine <=> Enzyme N6-(lipoyl)lysine. Reaction R07618 (lpdA), as in step 6 of module M00009.

Further reactions:
  Oxaloacetate => Phosphoenolpyruvate. ATP + Oxaloacetate <=> ADP + Phosphoenolpyruvate + CO2 (R00341, EC 4.1.1.49). Catalysed by phosphoenolpyruvate carboxykinase (ATP): pckA (LXH19_01760).

Modules complete in this genome:
  Citrate cycle, first carbon oxidation, oxaloacetate => 2-oxoglutarate (M00010)
  Citrate cycle, second carbon oxidation, 2-oxoglutarate => oxaloacetate (M00011)
  Gluconeogenesis, oxaloacetate => fructose-6P (M00003)
  Citrate cycle (TCA cycle, Krebs cycle) (M00009)
  Pyruvate oxidation, pyruvate => acetyl-CoA (M00307)
  Methylcitrate cycle (M00982)
